Cardiolipin Biosynthesis CL(i-12:0/15:0/i-16:0/i-17:0) (SMP0232539)

Organism: Homo sapiens
Category: Metabolite Pathway / Metabolic

Summary:
Cardiolipin (CL) is an important component of the inner mitochondrial membrane where it constitutes about 20% of the total lipid composition. It is essential for the optimal function of numerous enzymes that are involved in mitochondrial energy metabolism (Wikipedia). Cardiolipin biosynthesis occurs mainly in the mitochondria, but there also exists an alternative synthesis route for CDP-diacylglycerol that takes place in the endoplasmic reticulum. This second route may supplement this pathway. All membrane-localized enzymes are coloured dark green in the image. First, dihydroxyacetone phosphate (or glycerone phosphate) from glycolysis is used by the cytosolic enzyme glycerol-3-phosphate dehydrogenase [NAD(+)] to synthesize sn-glycerol 3-phosphate. Second, the mitochondrial outer membrane enzyme glycerol-3-phosphate acyltransferase esterifies an acyl-group to the sn-1 position of sn-glycerol 3-phosphate to form 1-acyl-sn-glycerol 3-phosphate (lysophosphatidic acid or LPA). Third, the enzyme 1-acyl-sn-glycerol-3-phosphate acyltransferase converts LPA into phosphatidic acid (PA or 1,2-diacyl-sn-glycerol 3-phosphate) by esterifying an acyl-group to the sn-2 position of the glycerol backbone. PA is then transferred to the inner mitochondrial membrane to continue cardiolipin synthesis. Fourth, magnesium-dependent phosphatidate cytidylyltransferase catalyzes the conversion of PA into CDP-diacylglycerol. Fifth, CDP-diacylglycerol--glycerol-3-phosphate 3-phosphatidyltransferase synthesizes phosphatidylglycerophosphate (PGP). Sixth, phosphatidylglycerophosphatase and protein-tyrosine phosphatase dephosphorylates PGP to form phosphatidylglycerol (PG). Last, cardiolipin synthase catalyzes the synthesis of cardiolipin by transferring a phosphatidyl group from a second CDP-diacylglycerol to PG. It requires a divalent metal cation cofactor.

Proteins:
Glycerol-3-phosphate dehydrogenase [NAD(+)], cytoplasmic (GPD1, P21695); 1-Acyl-sn-glycerol-3-phosphate acyltransferase epsilon (AGPAT5, Q9NUQ2); Phosphatidate cytidylyltransferase 2 (CDS2, O95674); CDP-diacylglycerol--glycerol-3-phosphate 3-phosphatidyltransferase, mitochondrial (PGS1, Q32NB8); Phosphatidylglycerophosphatase and protein-tyrosine phosphatase 1 (PTPMT1, Q8WUK0); Cardiolipin synthase (CRLS1, Q9UJA2); Glycerol-3-phosphate acyltransferase

Genes in the diagram:
GPAM

Metabolites:
CDP-DG(i-16:0/i-17:0); Coenzyme A; Cytidine monophosphate; Cytidine triphosphate; Dihydroxyacetone phosphate; Glycerol 3-phosphate; Hydrogen Ion; Isododecanoyl-CoA; LysoPA(i-12:0/0:0); NAD; NADH; Pentadecanoyl-CoA; PG(16:0/16:0); Phosphate; Pyrophosphate; Water

Reactions among these elements:
1. Dihydroxyacetone phosphate + NADH => Glycerol 3-phosphate + NAD; enzyme: Glycerol-3-phosphate dehydrogenase [NAD(+)], cytoplasmic (GPD1)
2. Isododecanoyl-CoA + Glycerol 3-phosphate => Coenzyme A + LysoPA(i-12:0/0:0); enzyme: Glycerol-3-phosphate acyltransferase (GPAM)

References:
PMID 16678169, PMID 21173190, PMID 22409430, PMID 16460752, PMID 24549054, PMID 7772607, PMID 14702039, PMID 17974005